A KEGG organism pathway
Organism: Hymenobacter latericius (Prokaryotes > Bacteria > Bacteroidota > Hymenobacter)
Derived from the reference map by orthology, which does not show that the pathway is active here.
Only part of this genome's gene assignments is listed here. (part 3 of 3)

## Further reactions
* L-Glutamate <=> L-Glutamine. L-Glutamine + H2O <=> L-Glutamate + Ammonia (R00256, EC 6.3.5.5). Catalysed by carbamoyl-phosphate synthase large subunit: carB; carbamoyl-phosphate synthase small subunit: carA.
* L-Glutamate <=> D-Glutamate (R00260, EC 5.1.1.3). Catalysed by glutamate racemase: murI (OIS50_02155).
* (4R)-4-Hydroxy-2-oxoglutarate <=> L-erythro-4-Hydroxyglutamate. L-erythro-4-Hydroxyglutamate + 2-Oxoglutarate <=> (4R)-4-Hydroxy-2-oxoglutarate + L-Glutamate (R05052, EC 2.6.1.1). Catalysed by aspartate aminotransferase: OIS50_09325.
* Acetate <=> Acetyl adenylate. ATP + Acetate <=> Diphosphate + Acetyl adenylate (R00316, EC 6.2.1.1). Catalysed by acetyl-CoA synthetase: acs.
* Acetyl adenylate <=> Acetyl-CoA. Acetyl adenylate + CoA <=> AMP + Acetyl-CoA (R00236, EC 6.2.1.1). Catalysed by acetyl-CoA synthetase: acs.
* Acetaldehyde <=> Acetate. Acetaldehyde + NAD+ + H2O <=> Acetate + NADH + H+ (R00710, EC 1.2.1.3). Catalysed by aldehyde dehydrogenase (NAD+): OIS50_12885.
* Acetaldehyde <=> Acetate. Acetaldehyde + NADP+ + H2O <=> Acetate + NADPH + H+ (R00711, EC 1.2.1.-). Catalysed by aldehyde dehydrogenase: OIS50_10815.
* Pyruvate <=> Acetyl-CoA. Pyruvate + CoA + NAD+ <=> Acetyl-CoA + CO2 + NADH + H+ (R00209, EC 1.2.1.104). Catalysed by pyruvate dehydrogenase E1 component subunit alpha: pdhA (OIS50_15215); dihydrolipoyl dehydrogenase: lpdA.
* Pyruvate <=> L-Cysteine. L-Cysteine + H2O <=> Hydrogen sulfide + Pyruvate + Ammonia (R00782, EC 4.4.1.1). Catalysed by cystathionine gamma-lyase: OIS50_18815.
* L-Cystine <=> Thiocysteine. L-Cystine + H2O <=> Pyruvate + Ammonia + Thiocysteine (R02408, EC 4.4.1.1). Catalysed by cystathionine gamma-lyase: OIS50_18815.
* L-Cysteate <=> 3-Sulfopyruvate. L-Cysteate + 2-Oxoglutarate <=> 3-Sulfopyruvate + L-Glutamate (R02433, EC 2.6.1.1). Catalysed by aspartate aminotransferase: OIS50_09325.
* 3-Sulfinylpyruvate <=> 3-Sulfino-L-alanine. 3-Sulfino-L-alanine + 2-Oxoglutarate <=> 3-Sulfinylpyruvate + L-Glutamate (R02619, EC 2.6.1.1). Catalysed by aspartate aminotransferase: OIS50_09325.
* Mercaptopyruvate <=> L-Cysteine. L-Cysteine + 2-Oxoglutarate <=> Mercaptopyruvate + Glutamate (R00896, EC 2.6.1.1). Catalysed by aspartate aminotransferase: OIS50_09325.
* Phosphoenolpyruvate <=> Pyruvate. Nucleoside triphosphate + Pyruvate <=> NDP + Phosphoenolpyruvate (R02320, EC 2.7.1.40). Catalysed by pyruvate kinase: pyk.
* 2-Oxoglutarate <=> Succinyl-CoA. 2-Oxoglutarate + CoA + NAD+ <=> Succinyl-CoA + CO2 + NADH + H+ (R08549, EC 1.2.1.105). Catalysed by dihydrolipoyl dehydrogenase: lpdA.
* (S)-Methylmalonate semialdehyde <=> Methylmalonate. (S)-Methylmalonate semialdehyde + NAD+ + H2O <=> Methylmalonate + NADH + H+ (R03869, EC 1.2.1.3). Catalysed by aldehyde dehydrogenase (NAD+): OIS50_12885.
* Itaconate <=> Itaconyl-CoA. ATP + Itaconate + CoA <=> ADP + Orthophosphate + Itaconyl-CoA (R02404, EC 6.2.1.5). Catalysed by succinyl-CoA synthetase alpha subunit: sucD; succinyl-CoA synthetase beta subunit: sucC.
* GDP <=> GTP. GTP + Pyruvate <=> GDP + Phosphoenolpyruvate (R00430, EC 2.7.1.40). Catalysed by pyruvate kinase: pyk.
* Guanine <=> GMP. GMP + Diphosphate <=> Guanine + 5-Phospho-alpha-D-ribose 1-diphosphate (R01229, EC 2.4.2.8). Catalysed by hypoxanthine phosphoribosyltransferase: hpt (OIS50_10140).
* Xanthine <=> Xanthosine 5'-phosphate. Xanthosine 5'-phosphate + Diphosphate <=> Xanthine + 5-Phospho-alpha-D-ribose 1-diphosphate (R02142, EC 2.4.2.8). Catalysed by hypoxanthine phosphoribosyltransferase: hpt.
* Xanthosine 5'-phosphate <=> Xanthosine. Xanthosine 5'-phosphate + H2O <=> Xanthosine + Orthophosphate (R02719, EC 3.1.3.5). Catalysed by 5'/3'-nucleotidase: surE.
* Deoxyguanosine <=> dGMP. dGMP + H2O <=> Deoxyguanosine + Orthophosphate (R01968, EC 3.1.3.5). Catalysed by 5'/3'-nucleotidase: surE.
* Tetrahydrofolate <=> 10-Formyltetrahydrofolate. L-Methionyl-tRNA + 10-Formyltetrahydrofolate <=> Tetrahydrofolate + N-Formylmethionyl-tRNA (R03940, EC 2.1.2.9). Catalysed by methionyl-tRNA formyltransferase: fmt (OIS50_02260).
* dATP <=> dADP. dATP + Pyruvate <=> dADP + Phosphoenolpyruvate (R01138, EC 2.7.1.40). Catalysed by pyruvate kinase: pyk.
* dAMP <=> Deoxyadenosine. dAMP + H2O <=> Deoxyadenosine + Orthophosphate (R02088, EC 3.1.3.5). Catalysed by 5'/3'-nucleotidase: surE.
* dAMP <=> Deoxyadenosine. ATP + Deoxyadenosine <=> ADP + dAMP (R02089, EC 2.7.1.76). Catalysed by deoxyadenosine/deoxycytidine kinase: OIS50_09525.
* Hypoxanthine <=> Adenine. Adenine + H2O <=> Hypoxanthine + Ammonia (R01244, EC 3.5.4.2). Catalysed by adenine deaminase: ade (OIS50_10990).
* IMP <=> Hypoxanthine. IMP + Diphosphate <=> Hypoxanthine + 5-Phospho-alpha-D-ribose 1-diphosphate (R01132, EC 2.4.2.8). Catalysed by hypoxanthine phosphoribosyltransferase: hpt.
* 3-Methyl-2-oxobutanoic acid <=> [Dihydrolipoyllysine-residue (2-methylpropanoyl)transferase] S-(2-methylpropanoyl)dihydrolipoyllysine. 3-Methyl-2-oxobutanoic acid + Enzyme N6-(lipoyl)lysine <=> [Dihydrolipoyllysine-residue (2-methylpropanoyl)transferase] S-(2-methylpropanoyl)dihydrolipoyllysine + CO2 (R01701, EC 1.2.4.4). Catalysed by 2-oxoisovalerate dehydrogenase E1 component: OIS50_04405, OIS50_13250.
* 2-Oxobutanoate <=> 2-(alpha-Hydroxypropyl)thiamine diphosphate. 2-Oxobutanoate + Thiamin diphosphate <=> 2-(alpha-Hydroxypropyl)thiamine diphosphate + CO2 (R10996, EC 1.2.4.4). Catalysed by 2-oxoisovalerate dehydrogenase E1 component: OIS50_04405, OIS50_13250.
* 2-(alpha-Hydroxypropyl)thiamine diphosphate <=> Enzyme N6-(S-propyldihydrolipoyl)lysine. 2-(alpha-Hydroxypropyl)thiamine diphosphate + Enzyme N6-(lipoyl)lysine <=> Enzyme N6-(S-propyldihydrolipoyl)lysine + Thiamin diphosphate (R10997, EC 1.2.4.4). Catalysed by 2-oxoisovalerate dehydrogenase E1 component: OIS50_04405, OIS50_13250.
* (S)-3-Methyl-2-oxopentanoic acid <=> [Dihydrolipoyllysine-residue (2-methylpropanoyl)transferase] S-(2-methylbutanoyl)dihydrolipoyllysine. (S)-3-Methyl-2-oxopentanoic acid + Enzyme N6-(lipoyl)lysine <=> [Dihydrolipoyllysine-residue (2-methylpropanoyl)transferase] S-(2-methylbutanoyl)dihydrolipoyllysine + CO2 (R04225, EC 1.2.4.4). Catalysed by 2-oxoisovalerate dehydrogenase E1 component: OIS50_04405, OIS50_13250.
* D-Fructose 1-phosphate <=> Glycerone phosphate. D-Fructose 1-phosphate <=> Glycerone phosphate + D-Glyceraldehyde (R02568, EC 4.1.2.13). Catalysed by fructose-bisphosphate aldolase, class II: fbaA; fructose-bisphosphate aldolase, class I: OIS50_18830.
* CMP <=> Cytidine. CMP + H2O <=> Cytidine + Orthophosphate (R00511, EC 3.1.3.5). Catalysed by 5'/3'-nucleotidase: surE.
* Cytidine <=> Uridine. Cytidine + H2O <=> Uridine + Ammonia (R01878, EC 3.5.4.5). Catalysed by cytidine deaminase: OIS50_06510.
* Uracil <=> Cytosine. Cytosine + H2O <=> Uracil + Ammonia (R00974, EC 3.5.4.1). Catalysed by cytosine/creatinine deaminase: OIS50_03650.
* CDP <=> CMP. ATP + CMP <=> ADP + CDP (R00512, EC 2.7.4.25). Catalysed by CMP/dCMP kinase: cmk (OIS50_10960).
* dCTP <=> dUTP. dCTP + H2O <=> dUTP + Ammonia (R02325, EC 3.5.4.13). Catalysed by dCTP deaminase: dcd (OIS50_07430).
* Uroporphyrinogen I <=> Coproporphyrinogen I. Uroporphyrinogen I <=> Coproporphyrinogen I + 4 CO2 (R04972, EC 4.1.1.37). Catalysed by uroporphyrinogen decarboxylase: hemE.
* Heme <=> Heme O. Heme + H2O + trans,trans-Farnesyl diphosphate <=> Heme O + Diphosphate (R07411, EC 2.5.1.141). Catalysed by heme o synthase: cyoE (OIS50_00415).
* Hydroxyproline <=> L-1-Pyrroline-3-hydroxy-5-carboxylate. Hydroxyproline + NAD+ <=> L-1-Pyrroline-3-hydroxy-5-carboxylate + NADH + H+ (R03291, EC 1.5.1.2). Catalysed by pyrroline-5-carboxylate reductase: proC.
* Hydroxyproline <=> L-1-Pyrroline-3-hydroxy-5-carboxylate. Hydroxyproline + NADP+ <=> L-1-Pyrroline-3-hydroxy-5-carboxylate + NADPH + H+ (R03293, EC 1.5.1.2). Catalysed by pyrroline-5-carboxylate reductase: proC.
* alpha-D-Ribose 1-phosphate <=> D-Ribose 5-phosphate (R01057, EC 5.4.2.2). Catalysed by phosphoglucomutase: OIS50_02100.
* UMP <=> Uridine. UMP + H2O <=> Uridine + Orthophosphate (R00963, EC 3.1.3.5). Catalysed by 5'/3'-nucleotidase: surE.
* UMP <=> Uracil. UMP + Diphosphate <=> Uracil + 5-Phospho-alpha-D-ribose 1-diphosphate (R00966, EC 2.4.2.9). Catalysed by uracil phosphoribosyltransferase: upp (OIS50_11895).
* Menaquinone <=> Menaquinol. Menaquinone + H+ + NADH <=> Menaquinol + NAD+ (R02964, EC 1.6.5.2). Catalysed by NAD(P)H dehydrogenase (quinone): wrbA (OIS50_17515).
* UDP-N-acetylmuramoyl-L-alanyl-gamma-D-glutamyl-meso-2,6-diaminopimelate <=> UDP-N-acetylmuramoyl-L-alanyl-D-glutamyl-6-carboxy-L-lysyl-D-alanyl-D-alanine. ATP + UDP-N-acetylmuramoyl-L-alanyl-gamma-D-glutamyl-meso-2,6-diaminopimelate + D-Alanyl-D-alanine <=> ADP + Orthophosphate + UDP-N-acetylmuramoyl-L-alanyl-D-glutamyl-6-carboxy-L-lysyl-D-alanyl-D-alanine (R04617, EC 6.3.2.10). Catalysed by Alr-MurF fusion protein: OIS50_16710; UDP-N-acetylmuramoyl-tripeptide--D-alanyl-D-alanine ligase: OIS50_12510.
* Undecaprenyl-diphospho-N-acetylmuramoyl-L-alanyl-D-glutamyl-meso-2,6-diaminopimeloyl-D-alanyl-D-alanine <=> Undecaprenyl-diphospho-N-acetylmuramoyl-(N-acetylglucosamine)-L-alanyl-D-glutamyl-meso-2,6-diaminopimeloyl-D-alanyl-D-alanine. Undecaprenyl-diphospho-N-acetylmuramoyl-L-alanyl-D-glutamyl-meso-2,6-diaminopimeloyl-D-alanyl-D-alanine + UDP-N-acetyl-alpha-D-glucosamine <=> Undecaprenyl-diphospho-N-acetylmuramoyl-(N-acetylglucosamine)-L-alanyl-D-glutamyl-meso-2,6-diaminopimeloyl-D-alanyl-D-alanine + UDP (R05032, EC 2.4.1.227). Catalysed by UDP-N-acetylglucosamine--N-acetylmuramyl-(pentapeptide) pyrophosphoryl-undecaprenol N-acetylglucosamine transferase: murG (OIS50_08875).
* alpha,alpha-Trehalose <=> D-Glucose. alpha,alpha-Trehalose + H2O <=> 2 D-Glucose (R00010, EC 3.2.1.28). Catalysed by alpha,alpha-trehalase: treF (OIS50_13955).
* UDP-glucose <=> alpha,alpha'-Trehalose 6-phosphate. UDP-glucose + alpha-D-Glucose 6-phosphate <=> UDP + alpha,alpha'-Trehalose 6-phosphate (R02737, EC 2.4.1.15). Catalysed by trehalose 6-phosphate synthase/phosphatase: OIS50_14245.
* alpha,alpha'-Trehalose 6-phosphate <=> alpha,alpha-Trehalose. alpha,alpha'-Trehalose 6-phosphate + H2O <=> alpha,alpha-Trehalose + Orthophosphate (R02778, EC 3.1.3.12). Catalysed by trehalose 6-phosphate synthase/phosphatase: OIS50_14245.
* D-Glucuronolactone <=> D-Glucarate. D-Glucuronolactone + NAD+ + 2 H2O <=> D-Glucarate + NADH + H+ (R02957, EC 1.2.1.3). Catalysed by aldehyde dehydrogenase (NAD+): OIS50_12885.
* Indole-3-acetaldehyde <=> Indole-3-acetate. Indole-3-acetaldehyde + NAD+ + H2O <=> Indole-3-acetate + NADH + H+ (R02678, EC 1.2.1.3). Catalysed by aldehyde dehydrogenase (NAD+): OIS50_12885.
* L-Formylkynurenine <=> Formylanthranilate. L-Formylkynurenine + H2O <=> Formylanthranilate + L-Alanine (R03936, EC 3.7.1.3). Catalysed by kynureninase: kynU.
* Anthranilate <=> L-Kynurenine. L-Kynurenine + H2O <=> Anthranilate + L-Alanine (R00987, EC 3.7.1.3). Catalysed by kynureninase: kynU.
* 3-Hydroxyanthranilate <=> Cinnavalininate. 2 3-Hydroxyanthranilate + 4 Oxygen <=> Cinnavalininate + 2 Superoxide + 2 Hydrogen peroxide + 2 H+ (R02670, EC 1.11.1.6). Catalysed by catalase: OIS50_14110.
* Nicotinate <=> Nicotinamide. Nicotinamide + H2O <=> Nicotinate + Ammonia (R01268, EC 3.5.1.19). Catalysed by nicotinamidase/pyrazinamidase: pncA (OIS50_08020).
* Nicotinate D-ribonucleotide <=> Nicotinate D-ribonucleoside. Nicotinate D-ribonucleotide + H2O <=> Nicotinate D-ribonucleoside + Orthophosphate (R03346, EC 3.1.3.5). Catalysed by 5'/3'-nucleotidase: surE.
* dGDP <=> dGTP. dGTP + Pyruvate <=> dGDP + Phosphoenolpyruvate (R01858, EC 2.7.1.40). Catalysed by pyruvate kinase: pyk.
* dCDP <=> dCMP. ATP + dCMP <=> ADP + dCDP (R01665, EC 2.7.4.25). Catalysed by CMP/dCMP kinase: cmk.
* Links Enzyme N6-(lipoyl)lysine + 4-Methyl-2-oxopentanoate and [Dihydrolipoyllysine-residue (2-methylpropanoyl)transferase] S-(3-methylbutanoyl)dihydrolipoyllysine. 4-Methyl-2-oxopentanoate + Enzyme N6-(lipoyl)lysine <=> [Dihydrolipoyllysine-residue (2-methylpropanoyl)transferase] S-(3-methylbutanoyl)dihydrolipoyllysine + CO2 (R01702, EC 1.2.4.4). Catalysed by 2-oxoisovalerate dehydrogenase E1 component: OIS50_04405, OIS50_13250.
* L-Alanine <=> D-Alanine (R00401, EC 5.1.1.1). Catalysed by Alr-MurF fusion protein: OIS50_16710.
* Indole <=> L-Tryptophan. L-Serine + Indole <=> L-Tryptophan + H2O (R00674, EC 4.2.1.20). Catalysed by tryptophan synthase alpha chain: trpA.
* Pyridoxal phosphate <=> Pyridoxamine phosphate. Pyridoxamine phosphate + H2O + Oxygen <=> Pyridoxal phosphate + Ammonia + Hydrogen peroxide (R00277, EC 1.4.3.5). Catalysed by pyridoxamine 5'-phosphate oxidase: pdxH.
* O-Phospho-L-serine <=> L-Cysteine. O-Phospho-L-serine + Hydrogen sulfide <=> L-Cysteine + Orthophosphate (R07274, EC 2.5.1.47). Catalysed by cysteine synthase: cysK.
* Thymidine <=> dTMP. dTMP + H2O <=> Thymidine + Orthophosphate (R01569, EC 3.1.3.5). Catalysed by 5'/3'-nucleotidase: surE.
* 7,8-Diaminononanoate <=> 8-Amino-7-(carboxyamino)nonanoate. 7,8-Diaminononanoate + CO2 <=> 8-Amino-7-(carboxyamino)nonanoate (R12933, EC 6.3.3.3). Catalysed by dethiobiotin synthetase: bioD.
* 3-Hydroxypimeloyl-CoA <=> 3-Oxopimeloyl-CoA. 3-Hydroxypimeloyl-CoA + NAD+ <=> 3-Oxopimeloyl-CoA + NADH + H+ (R05305, EC 1.1.1.35). Catalysed by 3-hydroxyacyl-CoA dehydrogenase: OIS50_17035.
* Starch <=> Dextrin. Starch <=> Dextrin + Maltose (R02112, EC 3.2.1.1, 3.2.1.133). Catalysed by alpha-amylase: OIS50_00805, OIS50_02870, OIS50_06885; cyclomaltodextrinase / maltogenic alpha-amylase / neopullulanase: OIS50_14220.
* Cyclomaltodextrin <=> Maltodextrin. Cyclomaltodextrin + H2O <=> Maltodextrin (R03122, EC 3.2.1.54). Catalysed by cyclomaltodextrinase / maltogenic alpha-amylase / neopullulanase: OIS50_14220.
* Maltodextrin <=> Maltose. Maltodextrin + H2O <=> Maltose (R11262, EC 3.2.1.1, 3.2.1.133). Catalysed by alpha-amylase: OIS50_00805, OIS50_02870, OIS50_06885; cyclomaltodextrinase / maltogenic alpha-amylase / neopullulanase: OIS50_14220.
* Propanoate <=> Propanoyl-CoA. ATP + Propanoate + CoA <=> AMP + Diphosphate + Propanoyl-CoA (R00925, EC 6.2.1.1, 6.2.1.17). Catalysed by acetyl-CoA synthetase: acs; propionyl-CoA synthetase: OIS50_06225.
* D-Tagatose 6-phosphate <=> D-Tagatose 1,6-bisphosphate. D-Tagatose 6-phosphate + ATP <=> D-Tagatose 1,6-bisphosphate + ADP (R03236, EC 2.7.1.11). Catalysed by 6-phosphofructokinase 1: pfkA.
* D-Tagatose 6-phosphate <=> D-Tagatose 1,6-bisphosphate. CTP + D-Tagatose 6-phosphate <=> CDP + D-Tagatose 1,6-bisphosphate (R03237, EC 2.7.1.11). Catalysed by 6-phosphofructokinase 1: pfkA.
* D-Tagatose 6-phosphate <=> D-Tagatose 1,6-bisphosphate. UTP + D-Tagatose 6-phosphate <=> UDP + D-Tagatose 1,6-bisphosphate (R03238, EC 2.7.1.11). Catalysed by 6-phosphofructokinase 1: pfkA.
* D-Tagatose 6-phosphate <=> D-Tagatose 1,6-bisphosphate. ITP + D-Tagatose 6-phosphate <=> IDP + D-Tagatose 1,6-bisphosphate (R03239, EC 2.7.1.11). Catalysed by 6-phosphofructokinase 1: pfkA.
* N-Carbamoylputrescine <=> Putrescine. N-Carbamoylputrescine + H2O <=> Putrescine + CO2 + Ammonia (R01152, EC 3.5.1.53). Catalysed by N-carbamoylputrescine amidase: OIS50_06395.
* 4-Aminobutyraldehyde <=> 4-Aminobutanoate. 4-Aminobutyraldehyde + NADP+ + H2O <=> 4-Aminobutanoate + NADPH + H+ (R01986, EC 1.2.1.3). Catalysed by aldehyde dehydrogenase (NAD+): OIS50_12885.
* 4-Aminobutyraldehyde <=> 4-Aminobutanoate. 4-Aminobutyraldehyde + NAD+ + H2O <=> 4-Aminobutanoate + NADH + H+ (R02549, EC 1.2.1.3). Catalysed by aldehyde dehydrogenase (NAD+): OIS50_12885.
* Creatinine <=> N-Methylhydantoin. Creatinine + H2O <=> N-Methylhydantoin + Ammonia (R02922, EC 3.5.4.21). Catalysed by cytosine/creatinine deaminase: OIS50_03650.
* N-Acetyl-D-glucosamine 6-phosphate <=> D-Glucosamine 6-phosphate. N-Acetyl-D-glucosamine 6-phosphate + H2O <=> D-Glucosamine 6-phosphate + Acetate (R02059, EC 3.5.1.25). Catalysed by N-acetylglucosamine-6-phosphate deacetylase: nagA (OIS50_10675).
* N-Acetyl-D-glucosamine 6-phosphate <=> N-Acetylmuramic acid 6-phosphate. (R)-Lactate + N-Acetyl-D-glucosamine 6-phosphate <=> N-Acetylmuramic acid 6-phosphate + H2O (R08555, EC 4.2.1.126). Catalysed by N-acetylmuramic acid 6-phosphate etherase: murQ (OIS50_17005).
* Glutathione <=> Cys-Gly. Glutathione + H2O <=> Cys-Gly + L-Glutamate (R00494, EC 3.4.19.13). Catalysed by gamma-glutamyltranspeptidase / glutathione hydrolase: ggt (OIS50_00850).
* Glutathione <=> (5-L-Glutamyl)-L-amino acid. Glutathione + L-Amino acid <=> Cys-Gly + (5-L-Glutamyl)-L-amino acid (R01262, EC 2.3.2.2). Catalysed by gamma-glutamyltranspeptidase / glutathione hydrolase: ggt.
* R-S-Glutathione <=> R-S-Cysteinylglycine. R-S-Glutathione + H2O <=> R-S-Cysteinylglycine + L-Glutamate (R03916, EC 2.3.2.2). Catalysed by gamma-glutamyltranspeptidase / glutathione hydrolase: ggt.
* L-Asparagine <=> L-Aspartate. L-Asparagine + H2O <=> L-Aspartate + Ammonia (R00485, EC 3.5.1.1). Catalysed by L-asparaginase / beta-aspartyl-peptidase: OIS50_05790.
* L-Asparagine <=> L-Aspartate. ATP + L-Aspartate + L-Glutamine + H2O <=> AMP + Diphosphate + L-Asparagine + L-Glutamate (R00578, EC 6.3.5.4). Catalysed by asparagine synthase (glutamine-hydrolysing): asnB (OIS50_10325).
* Ethanol <=> Acetaldehyde. Ethanol + NADP+ <=> Acetaldehyde + NADPH + H+ (R00746, EC 1.1.1.2). Catalysed by alcohol dehydrogenase (NADP+): OIS50_11180.
* 5-Methylcytosine <=> Thymine. 5-Methylcytosine + H2O <=> Thymine + Ammonia (R01411, EC 3.5.4.1). Catalysed by cytosine/creatinine deaminase: OIS50_03650.
* Deoxycytidine <=> dCMP. dCMP + H2O <=> Deoxycytidine + Orthophosphate (R01664, EC 3.1.3.5). Catalysed by 5'/3'-nucleotidase: surE.
* Deoxycytidine <=> dCMP. ATP + Deoxycytidine <=> ADP + dCMP (R01666, EC 2.7.1.74). Catalysed by deoxyadenosine/deoxycytidine kinase: OIS50_09525.
* Pyridoxal <=> Pyridoxamine. Pyridoxamine + H2O + Oxygen <=> Pyridoxal + Ammonia + Hydrogen peroxide (R01710, EC 1.4.3.5). Catalysed by pyridoxamine 5'-phosphate oxidase: pdxH.
* Pyridoxal <=> Pyridoxine. Pyridoxine + Oxygen <=> Pyridoxal + Hydrogen peroxide (R01711, EC 1.4.3.5). Catalysed by pyridoxamine 5'-phosphate oxidase: pdxH.
* (R)-S-Lactoylglutathione <=> (R)-Lactate. (R)-S-Lactoylglutathione + H2O <=> Glutathione + (R)-Lactate (R01736, EC 3.1.2.6). Catalysed by hydroxyacylglutathione hydrolase: OIS50_11750.
* O-Acetyl-L-homoserine <=> L-Homoserine. Acetyl-CoA + L-Homoserine <=> CoA + O-Acetyl-L-homoserine (R01776, EC 2.3.1.31). Catalysed by homoserine O-acetyltransferase/O-succinyltransferase: metX.
* Imidazole-4-acetaldehyde <=> Imidazole-4-acetate. Imidazole-4-acetaldehyde + NAD+ + H2O <=> Imidazole-4-acetate + NADH + H+ (R04065, EC 1.2.1.3). Catalysed by aldehyde dehydrogenase (NAD+): OIS50_12885.
* Nicotinamide-beta-riboside <=> Nicotinamide D-ribonucleotide. Nicotinamide D-ribonucleotide + H2O <=> Nicotinamide-beta-riboside + Orthophosphate (R02323, EC 3.1.3.5). Catalysed by 5'/3'-nucleotidase: surE.
* Nicotinamide D-ribonucleotide <=> NAD+. ATP + Nicotinamide D-ribonucleotide <=> Diphosphate + NAD+ (R00137, EC 2.7.7.18). Catalysed by nicotinate-nucleotide adenylyltransferase: nadD.
* Deoxycytidine <=> Deoxyuridine. Deoxycytidine + H2O <=> Deoxyuridine + Ammonia (R02485, EC 3.5.4.5). Catalysed by cytidine deaminase: OIS50_06510.
* Deoxyuridine <=> dUMP. dUMP + H2O <=> Deoxyuridine + Orthophosphate (R02102, EC 3.1.3.5). Catalysed by 5'/3'-nucleotidase: surE.
* UDP-N-acetylmuramoyl-L-alanine <=> UDP-N-acetylmuramoyl-L-alanyl-D-glutamate. ATP + UDP-N-acetylmuramoyl-L-alanine + D-Glutamate <=> ADP + Orthophosphate + UDP-N-acetylmuramoyl-L-alanyl-D-glutamate (R02783, EC 6.3.2.9). Catalysed by UDP-N-acetylmuramoylalanine--D-glutamate ligase: murD (OIS50_08885).
* UDP-N-acetylmuramoyl-L-alanyl-gamma-D-glutamyl-L-lysine <=> UDPMurNAc(oyl-L-Ala-D-gamma-Glu-L-Lys-D-Ala-D-Ala). ATP + UDP-N-acetylmuramoyl-L-alanyl-gamma-D-glutamyl-L-lysine + D-Alanyl-D-alanine <=> ADP + Orthophosphate + UDPMurNAc(oyl-L-Ala-D-gamma-Glu-L-Lys-D-Ala-D-Ala) (R04573, EC 6.3.2.10). Catalysed by Alr-MurF fusion protein: OIS50_16710; UDP-N-acetylmuramoyl-tripeptide--D-alanyl-D-alanine ligase: OIS50_12510.
* MurAc(oyl-L-Ala-D-gamma-Glu-L-Lys-D-Ala-D-Ala)-diphospho-undecaprenol <=> Undecaprenyl-diphospho-N-acetylmuramoyl-(N-acetylglucosamine)-L-alanyl-gamma-D-glutamyl-L-lysyl-D-alanyl-D-alanine. MurAc(oyl-L-Ala-D-gamma-Glu-L-Lys-D-Ala-D-Ala)-diphospho-undecaprenol + UDP-N-acetyl-alpha-D-glucosamine <=> Undecaprenyl-diphospho-N-acetylmuramoyl-(N-acetylglucosamine)-L-alanyl-gamma-D-glutamyl-L-lysyl-D-alanyl-D-alanine + UDP (R05662, EC 2.4.1.227). Catalysed by UDP-N-acetylglucosamine--N-acetylmuramyl-(pentapeptide) pyrophosphoryl-undecaprenol N-acetylglucosamine transferase: murG.
* 4-Trimethylammoniobutanal <=> 4-Trimethylammoniobutanoate. 4-Trimethylammoniobutanal + NAD+ + H2O <=> 4-Trimethylammoniobutanoate + NADH + H+ (R03283, EC 1.2.1.3). Catalysed by aldehyde dehydrogenase (NAD+): OIS50_12885.
* 3'-AMP <=> Adenosine. 3'-AMP + H2O <=> Adenosine + Orthophosphate (R01562, EC 3.1.3.6). Catalysed by 5'/3'-nucleotidase: surE.
* 3'-UMP <=> Uridine. 3'-UMP + H2O <=> Uridine + Orthophosphate (R01877, EC 3.1.3.6). Catalysed by 5'/3'-nucleotidase: surE.
* Carbamate <=> Carbamoyl phosphate. ATP + Carbamate <=> ADP + Carbamoyl phosphate (R01395, EC 6.3.5.5). Catalysed by carbamoyl-phosphate synthase large subunit: carB; carbamoyl-phosphate synthase small subunit: carA.
* D-Allose 6-phosphate <=> D-Allulose 6-phosphate (R09030, EC 5.3.1.6). Catalysed by ribose 5-phosphate isomerase B: rpiB.
* Hydrogen selenide <=> Selenophosphoric acid. ATP + Hydrogen selenide + H2O <=> AMP + Selenophosphoric acid + Orthophosphate (R03595, EC 2.7.9.3). Catalysed by selenide, water dikinase: selD (OIS50_16755).
* Phylloquinone <=> Phylloquinol. Phylloquinone + NADH + H+ <=> Phylloquinol + NAD+ (R03816, EC 1.6.5.2). Catalysed by NAD(P)H dehydrogenase (quinone): wrbA.
* Glutaminyl-tRNA <=> L-Glutamyl-tRNA(Gln). Glutaminyl-tRNA + L-Glutamate + Orthophosphate + ADP <=> L-Glutamyl-tRNA(Gln) + L-Glutamine + ATP + H2O (R03905, EC 6.3.5.7). Catalysed by aspartyl-tRNA(Asn)/glutamyl-tRNA(Gln) amidotransferase subunit B: gatB (OIS50_04330); aspartyl-tRNA(Asn)/glutamyl-tRNA(Gln) amidotransferase subunit C: gatC (OIS50_00185).
* 3'-CMP <=> Cytidine. 3'-CMP + H2O <=> Cytidine + Orthophosphate (R02370, EC 3.1.3.6). Catalysed by 5'/3'-nucleotidase: surE.
* 5-Hydroxyindoleacetaldehyde <=> 5-Hydroxyindoleacetate. 5-Hydroxyindoleacetaldehyde + NAD+ + H2O <=> 5-Hydroxyindoleacetate + H+ + NADH (R04903, EC 1.2.1.3). Catalysed by aldehyde dehydrogenase (NAD+): OIS50_12885.
* Se-Methyl-L-selenocysteine <=> Methaneselenol. Se-Methyl-L-selenocysteine + H2O <=> Pyruvate + Ammonia + Methaneselenol (R09366, EC 4.4.1.1). Catalysed by cystathionine gamma-lyase: OIS50_18815.
* L-Selenomethionine <=> Methaneselenol. L-Selenomethionine + H2O <=> Methaneselenol + Ammonia + 2-Oxobutanoate (R04770, EC 4.4.1.1). Catalysed by cystathionine gamma-lyase: OIS50_18815.
* Guanosine 3'-phosphate <=> Guanosine. Guanosine 3'-phosphate + H2O <=> Guanosine + Orthophosphate (R02148, EC 3.1.3.6). Catalysed by 5'/3'-nucleotidase: surE.
* trans-3-Chloroacrylic acid <=> trans-3-Chloroallyl aldehyde. trans-3-Chloroallyl aldehyde + H2O <=> trans-3-Chloroacrylic acid + 2 H+ (R05237, EC 1.2.1.3). Catalysed by aldehyde dehydrogenase (NAD+): OIS50_12885.
* cis-3-Chloroacrylic acid <=> cis-3-Chloroallyl aldehyde. cis-3-Chloroallyl aldehyde + H2O <=> cis-3-Chloroacrylic acid + 2 H+ (R05238, EC 1.2.1.3). Catalysed by aldehyde dehydrogenase (NAD+): OIS50_12885.
* Chloroacetic acid <=> Chloroacetaldehyde. Chloroacetaldehyde + NAD+ + H2O <=> Chloroacetic acid + NADH + H+ (R05286, EC 1.2.1.3). Catalysed by aldehyde dehydrogenase (NAD+): OIS50_12885.
* cis-2-Chloro-4-carboxymethylenebut-2-en-1,4-olide <=> 2-Chloromaleylacetate. cis-2-Chloro-4-carboxymethylenebut-2-en-1,4-olide + H2O <=> 2-Chloromaleylacetate (R05511, EC 3.1.1.45). Catalysed by carboxymethylenebutenolidase: OIS50_09925.
* 4-Fluoromuconolactone <=> 2-Maleylacetate. 4-Fluoromuconolactone + H2O <=> 2-Maleylacetate + Hydrofluoric acid (R08121, EC 3.1.1.45). Catalysed by carboxymethylenebutenolidase: OIS50_09925.
* Acyl-[acyl-carrier protein] <=> Acyl phosphate. Acyl-[acyl-carrier protein] + Orthophosphate <=> Acyl phosphate + Acyl-carrier protein (R12240, EC 2.3.1.274). Catalysed by phosphate acyltransferase: plsX (OIS50_06860).
* Acyl-[acyl-carrier protein] + Malonyl-[acyl-carrier protein] <=> 3-Oxoacyl-[acyl-carrier protein] + CO2 + Acyl-carrier protein (R02768, EC 2.3.1.179). Catalysed by 3-oxoacyl-[acyl-carrier-protein] synthase II: fabF.

## Other genes on the map
* atpE (OIS50_16500): F-type H+-transporting ATPase subunit c [K02110]
* atpA (OIS50_16515): F-type H+/Na+-transporting ATPase subunit alpha [K02111; EC 7.1.2.2, 7.2.2.1]
* atpD (OIS50_10595): F-type H+/Na+-transporting ATPase subunit beta [K02112; EC 7.1.2.2, 7.2.2.1]
* atpH (OIS50_16510): F-type H+-transporting ATPase subunit delta [K02113]
* atpC (OIS50_10590): F-type H+-transporting ATPase subunit epsilon [K02114]
* atpG (OIS50_16520): F-type H+-transporting ATPase subunit gamma [K02115]
* mtgA (OIS50_05715): monofunctional biosynthetic peptidoglycan transglycosylase [K03814; EC 2.4.99.28]
* OIS50_19075: penicillin-binding protein [K05366; EC 2.4.99.28, 3.4.16.4]
* pbpC (OIS50_10785): penicillin-binding protein 1C [K05367; EC 2.4.99.28]

This pathway is Metabolic pathways - Hymenobacter latericius.
KEGG pathway hyq01100

## Modules complete in this genome
* Cysteine biosynthesis, serine => cysteine (M00021)
* Tryptophan biosynthesis, chorismate => tryptophan (M00023)
* Histidine biosynthesis, PRPP => histidine (M00026)
* De novo purine biosynthesis, PRPP + glutamine => IMP (M00048)
* Adenine ribonucleotide biosynthesis, IMP => ADP,ATP (M00049)
* CMP-KDO biosynthesis, ribulose-5P => CMP-KDO (M00063)
* ADP-LDmanHep biosynthesis, sedoheptulose-7P => ADP-LDmanHep (M00064)
* Citrate cycle, first carbon oxidation, oxaloacetate => 2-oxoglutarate (M00010)
* Citrate cycle, second carbon oxidation, 2-oxoglutarate => oxaloacetate (M00011)
* Glyoxylate cycle (M00012)
* Gluconeogenesis, oxaloacetate => fructose-6P (M00003)
* PRPP biosynthesis, ribose-5P => PRPP (M00005)
* Pentose phosphate pathway, non-oxidative phase, fructose-6P => ribose-5P (M00007)
* UDP-Gal biosynthesis, Gal => UDP-Gal (M00554)
* F-type ATPase, prokaryotes and chloroplasts (M00157)
* Phosphate acetyltransferase-acetate kinase pathway, acetyl-CoA => acetate (M00579)
* Fatty acid biosynthesis, elongation (M00083)
* Lipoic acid biosynthesis, plants and bacteria, octanoyl-ACP => dihydrolipoyl-E2/H (M00881)
* UDP-GlcA/GalA biosynthesis, UDP-Glc => UDP-GlcA => UDP-GalA (M00999)
* UDP-Galf biosynthesis, UDP-Glc => UDP-Galf (M01004)
* Zeaxanthin biosynthesis, lycopene => beta-carotene => zeaxanthin (M01045)
